One subsystem of AGORA2 Streptococcus mutans TCI 400, a genome-scale metabolic model of Streptococcus mutans TCI 400, version 2.01: 11 reactions and 11 genes.

- N2-Acetyl-L-aminoadipyl-delta-phosphate + Nicotinamide adenine dinucleotide phosphate - reduced → N2-Acetyl-L-aminoadipate semialdehyde + Nicotinamide adenine dinucleotide phosphate + hydrogenphosphate in the cytosol. Lysine biosynthesis AAA pathway 2/AcetylCoA to Lysine, encoded by I6L88_RS04405 [WP_002263802.1] or K3Y_RS0104335.
- 2-Oxoglutarate + N6-Acetyl-LL-2,6-diaminoheptanedioate ⇌ N Acetyl L 2 amino 6 oxopimelate + L-glutamate in the cytosol. Acetyl-L,L-diaminopimelate aminotransferase (EC 2.6.1.-), encoded by K3Y_RS0100140.
- Water + Nicotinamide adenine dinucleotide + L-saccharopinate(1-) ⇌ L-allysine + L-glutamate + proton + Nicotinamide adenine dinucleotide - reduced in the cytosol. N6-(L-1,3-Dicarboxypropyl)-L-lysine:NAD+ oxidoreductase, encoded by I6L88_RS03120 [WP_002268538.1].
- Water + Lysopine + Nicotinamide adenine dinucleotide phosphate ⇌ proton + L-lysine + Nicotinamide adenine dinucleotide phosphate - reduced + Pyruvate in the cytosol. N2-(D-1-carboxylethyl)-L-lysine:NADP+ oxidoreductase (L-lysine-forming), encoded by proC [WP_002267840.1] or K3Y_RS0108565.
- L-Aspartate 4-semialdehyde + Pyruvate → 2,3-Dihydrodipicolinate + 2 Water + proton in the cytosol. dihydrodipicolinate synthase (EC 4.3.3.7), no gene assigned.
- 2,3-Dihydrodipicolinate + proton + Nicotinamide adenine dinucleotide phosphate - reduced → Nicotinamide adenine dinucleotide phosphate + 2,3,4,5-Tetrahydrodipicolinate in the cytosol. dihydrodipicolinate reductase (NADPH) (EC 1.3.1.26), encoded by WP_002268141.1.
- Nicotinamide adenine dinucleotide + 2,3,4,5-Tetrahydrodipicolinate ⇌ 2,3-Dihydrodipicolinate + proton + Nicotinamide adenine dinucleotide - reduced in the cytosol. 2,3,4,5-Tetrahydrodipicolinate:NAD+ oxidoreductase, encoded by WP_002268141.1.
- Water + N6-Acetyl-LL-2,6-diaminoheptanedioate → LL-2,6-Diaminoheptanedioate + Acetate in the cytosol. N-acetyl-L,L-diaminopimelate deacetylase irreversible, encoded by K3Y_RS0101325.
- LL-2,6-Diaminoheptanedioate ⇌ meso-2,6-Diaminoheptanedioate in the cytosol. diaminopimelate epimerase (EC 5.1.1.7), encoded by I6L88_RS05240 [WP_002261952.1].
- meso-2,6-Diaminoheptanedioate + proton → Carbon dioxide + L-lysine in the cytosol. diaminopimelate decarboxylase (EC 4.1.1.20), encoded by I6L88_RS01175 [WP_002264059.1] or K3Y_RS0107610.
- L-2-Amino-6-oxopimelate → Water + proton + 2,3,4,5-Tetrahydrodipicolinate in the cytosol. L-2-Amino-6-oxopimelate conversion to 2,3,4,5-Tetrahydrodipicolinate (spontaneous), no gene assigned.

Subsystem: Lysine metabolism